BILE ACID SYNTHESIS in an organism or community that the file does not name
Subsystem of reduced_model_S2 (LewisLabUCSD/iCHO3K), a genome-scale metabolic model of an organism or community that the file does not name. It holds 74 reactions and 50 genes.

reaction | equation | compartment | EC | gene rule | PMID
GMP synthase | atp c10h12n5o13p3 + ammonium + xanthosine 5'-phosphate -> amp c10h12n5o7p + 2 H+ + diphosphate + gmp c10h12n5o8p | cytosol | - | Gmps | -
Choloyl-CoA:glycine N-choloyltransferase | choloyl-coa(4-) + taurine c2h7no3s <-> CoA + taurocholic acid c26h45no7s | cytosol | 2.3.1.65 | Baat | -
Cholesterol 25-Hydroxylase | o2 + H+ + NADPH + chsterol c -> h2o + NADP+ + 25-hydroxycholesterol | endoplasmic reticulum | - | Ch25h | -
Cholest-5-ene-3beta,7alpha-diol:NAD+ 3-oxidoreductase Bile acid biosynthesis EC:1.1.1.181 | NADP+ + 25-hydroxycholesterol <-> H+ + NADPH + 7alpha-hydroxycholest-4-en-3-one | endoplasmic reticulum | - | Hsd3b7 | -
sterol 12-alpha-hydroxylase | o2 + H+ + NADPH + 7alpha-hydroxycholest-4-en-3-one -> h2o + NADP+ + 7alpha,12alpha-dihydroxycholest-4-en-3-one | endoplasmic reticulum | 1.14.13.95 | LOC100770995 | -
Active transport | h2o [endoplasmic reticulum] + atp c10h12n5o13p3 [endoplasmic reticulum] + 7alpha,12alpha-dihydroxycholest-4-en-3-one [endoplasmic reticulum] -> H+ [endoplasmic reticulum] + adp c10h12n5o10p2 [endoplasmic reticulum] + phosphate [endoplasmic reticulum] + 7alpha,12alpha-dihydroxycholest-4-en-3-one [cytosol] | several | - | - | -
aldo-keto reductase family 1, member D1 (delta 4-3-ketosteroid-5-beta-reductase) | H+ + NADPH + 7alpha,12alpha-dihydroxycholest-4-en-3-one -> NADP+ + 7alpha,12alpha-dihydroxy-5beta-cholestan-3-one | cytosol | 1.3.99.6 | Akr1d1 | -
aldo-keto reductase family 1, member C4 (chlordecone reductase; 3-alpha hydroxysteroid dehydrogenase, type I; dihydrodiol dehydrogenase 4) | H+ + NADH + 7alpha,12alpha-dihydroxy-5beta-cholestan-3-one -> NAD+ + 3alpha,7alpha,12alpha-trihydroxy-5beta-cholestane | cytosol | 1.1.1.50 | LOC100770100 | -
GapFill-R04807 | H+ + o2 + NADPH + 3alpha,7alpha,12alpha-trihydroxy-5beta-cholestane <-> h2o + NADP+ + 5beta-Cholestane-3alpha,7alpha,12alpha,26-tetrol | cytosol | - | LOC100751584 | -
RE2625 | NAD+ + 5beta-Cholestane-3alpha,7alpha,12alpha,26-tetrol <-> H+ + NADH + (25R)-3alpha,7alpha,12alpha-trihydroxy-5beta-cholestan-26-al | cytosol | - | - | -
Aldehyde Dehydrogenase (NAD+) | 2 H+ + NADH + 3alpha,7alpha,12alpha-trihydroxy-5beta-cholestanoate <-> h2o + NAD+ + (25R)-3alpha,7alpha,12alpha-trihydroxy-5beta-cholestan-26-al | cytosol | - | Aldh9a1 or LOC100757371 | -
Alpha-Methylacyl Coenzyme A Racemase | (25r)-3alpha,7alpha,12alpha-trihydroxy-5beta-cholestan-26-oyl coenzyme a -> (25s)-3alpha,7alpha,12alpha-trihydroxy-5beta-cholestan-26-oyl coenzyme a | mitochondrion | - | LOC100758278 | -
Acyl Coenzyme A Oxidase | o2 + (25s)-3alpha,7alpha,12alpha-trihydroxy-5beta-cholestan-26-oyl coenzyme a -> hydrogen peroxide + 3alpha,7alpha,12alpha-trihydroxy-5beta-cholest-24-enoyl coenzyme a | mitochondrion | - | Acox3 or Acox1 | -
Propanoyl Coenzyme A C-Acyltransferase | CoA + 3a,7a,12a-trihydroxy-5b-24-oxocholestanoyl coenzyme a -> propanoyl-coa + choloyl-coa(4-) | mitochondrion | - | LOC100754813 or Scp2 or Myo5b | -
RE1834 | h2o + choloyl-coa(4-) <-> CoA + H+ + cholate c | mitochondrion | - | LOC100772859 or Acot7 | -
RE2649 | h2o + propanoyl-coa -> CoA + H+ + propionate (n-c3:0) | mitochondrion | - | LOC100753522 or Acot7 | -
Cholesterol 24-Hydroxylase | H+ + o2 + NADPH + chsterol c -> h2o + NADP+ + 24-hydroxycholesterol | cytosol | - | LOC100769865 | -
24-Hydroxycholesterol 7Alpha-Hydroxylase | H+ + o2 + NADPH + 24-hydroxycholesterol -> h2o + NADP+ + 7-alpha,24(s)-dihydroxycholesterol | cytosol | - | LOC100759356 | -
Cholest-5-Ene-3Beta, 7Alpha-Diol 3Beta-Dehydrogenase | NAD+ + 7-alpha,24(s)-dihydroxycholesterol -> H+ + NADH + 7alpha,24-dihydroxycholest-4-en-3-one | cytosol | - | Hsd3b7 | -
7Alpha-Hydroxycholest-4-En-3-One 12Alpha-Hydroxylase | H+ + o2 + NADPH + 7alpha,24-dihydroxycholest-4-en-3-one -> h2o + NADP+ + 4-cholesten-7',12',24-triol-3-one | cytosol | - | LOC100770995 | -
Delta4-3-Oxosteroid 5Beta-Reductase | H+ + NADPH + 4-cholesten-7',12',24-triol-3-one -> NADP+ + 7alpha,24-Dihydroxy-5beta-cholestan-3-one | cytosol | - | Akr1d1 | -
3Alpha-Hydroxysteroid 3-Dehydrogenase (Si-Specific) | H+ + NADPH + 7alpha,24-Dihydroxy-5beta-cholestan-3-one -> NADP+ + 5beta-cholestan-3alpha,7alpha,12alpha,24(s)-tetrol | cytosol | - | LOC100770100 | -
3Alpha-Hydroxysteroid 3-Dehydrogenase (Si-Specific) | H+ + NADPH + 7alpha,24-Dihydroxy-5beta-cholestan-3-one -> NADP+ + 5beta-cholestane-3alpha,7alpha,24-triol | cytosol | - | LOC100770100 | -
Cholestanetriol 26-Monooxygenase | 5 H+ + 3 o2 + 6 reduced + 5beta-cholestan-3alpha,7alpha,12alpha,24(s)-tetrol -> 4 h2o + 6 oxidized + 5beta-cholestan-3alpha,7alpha,12alpha,24(s),27-pentol | mitochondrion | - | LOC100751584 | -
Cholestanetriol 26-Monooxygenase | 5 H+ + 3 o2 + 6 reduced + 5beta-cholestan-3alpha,7alpha,12alpha,24(s),27-pentol -> 4 h2o + 6 oxidized + 3alpha,7alpha,12alpha,24-tetrahydroxy-5beta-cholestan-26-al | mitochondrion | - | LOC100751584 | -
Cholestanetriol 26-Monooxygenase | 5 H+ + 3 o2 + 6 reduced + 3alpha,7alpha,12alpha,24-tetrahydroxy-5beta-cholestan-26-al -> 4 h2o + 6 oxidized + tetrahca | mitochondrion | - | LOC100751584 | -
RE1804M | 5 H+ [cytosol] + 3 o2 [cytosol] + 3alpha,7alpha,26-trihydroxy-5beta-cholestane [mitochondrion] + 6 reduced [cytosol] <-> 4 h2o [mitochondrion] + 6 oxidized [mitochondrion] + 3alpha,7alpha-dihydroxy-5beta-cholestan-26-al [mitochondrion] | several | - | LOC100751584 | -
RE2625M | 5 H+ [cytosol] + 3 o2 [cytosol] + 6 reduced [cytosol] + 5beta-Cholestane-3alpha,7alpha,12alpha,26-tetrol [mitochondrion] <-> 4 h2o [mitochondrion] + 6 oxidized [mitochondrion] + (25R)-3alpha,7alpha,12alpha-trihydroxy-5beta-cholestan-26-al [mitochondrion] | several | - | LOC100751584 | -
RE2626M | 5 H+ + 3 o2 + 6 reduced + (25R)-3alpha,7alpha,12alpha-trihydroxy-5beta-cholestan-26-al <-> 4 h2o + 3alpha,7alpha,12alpha-trihydroxy-5beta-cholestanoate + 6 oxidized | mitochondrion | - | LOC100751584 | -
5-beta-cholestane-3-alpha,7-alpha,12-alpha-triol 27-hydroxylase | h2o + NADP+ + 3alpha,7alpha,12alpha-trihydroxy-5beta-cholestan-26-al <-> 2 H+ + NADPH + 3alpha,7alpha,12alpha-trihydroxy-5beta-cholestanoate | mitochondrion | 1.14.13.15 | LOC100751584 and Fdx1 and Fdxr | -
Aldehyde Dehydrogenase (NAD+) | 2 H+ + NADH + 3alpha,7alpha,12alpha-trihydroxy-5beta-cholestanoate -> h2o + NAD+ + (25R)-3alpha,7alpha,12alpha-trihydroxy-5beta-cholestan-26-al | mitochondrion | - | Aldh2 or Aldh1b1 or Aldh7a1 | -
RE1807 | h2o + NADP+ + 3alpha,7alpha-dihydroxy-5beta-cholestan-26-al <-> 2 H+ + NADPH + 3alpha,7alpha-dihydroxy-5beta-cholestanate | mitochondrion | - | LOC100751584 and Fdx1 and Fdxr | -
Cholestanetriol 26-Monooxygenase | 5 H+ + 3 o2 + 6 reduced + 5beta-cholestane-3alpha,7alpha,24-triol -> 4 h2o + 6 oxidized + 5beta-cholestane-3alpha,7alpha,24,26-tetrol | mitochondrion | - | LOC100751584 | -
Cholestanetriol 26-Monooxygenase | 5 H+ + 3 o2 + 6 reduced + 5beta-cholestane-3alpha,7alpha,24,26-tetrol -> 4 h2o + 6 oxidized + 3alpha,7alpha,24-trihydroxy-5beta-cholestan-26-al | mitochondrion | - | LOC100751584 | -
Cholestanetriol 26-Monooxygenase | 5 H+ + 3 o2 + 6 reduced + 3alpha,7alpha,24-trihydroxy-5beta-cholestan-26-al -> 4 h2o + 6 oxidized + 3,7,24thca | mitochondrion | - | LOC100751584 | -
Cholate Coenzyme A Ligase | atp c10h12n5o13p3 + CoA + tetrahca -> amp c10h12n5o7p + diphosphate + h2o + 25(r)tetrahca coenzyme a | cytosol | - | Slc27a5 or Slc27a2 | -
Cholate Coenzyme A Ligase | atp c10h12n5o13p3 + H+ + CoA + hydroxide ion ho + 3,7,24thca -> amp c10h12n5o7p + diphosphate + h2o + 3,7,24thca coenzyme a | cytosol | - | Slc27a5 or Slc27a2 | -
Alpha-Methylacyl Coenzyme A Racemase | 25(r)tetrahca coenzyme a -> 3alpha,7alpha,12alpha,24-tetrahydroxy-5beta-cholestanoyl-coa | peroxisome | - | LOC100758278 | -
hydroxysteroid (17-beta) dehydrogenase 4 | NAD+ + 3alpha,7alpha,12alpha,24-tetrahydroxy-5beta-cholestanoyl-coa -> H+ + NADH + 3alpha,7alpha,12alpha-trihydroxy-5beta-24-oxocholestanoyl-coa | peroxisome | - | Hsd17b4 | -
peroxisomal thiolase 2 | CoA + 3alpha,7alpha,12alpha-trihydroxy-5beta-24-oxocholestanoyl-coa -> choloyl-coa(4-) + propanoyl-coa | peroxisome | 2.3.1.176 | Scp2 | -
bile acid Coenzyme A: amino acid N-acyltransferase | taurine c2h7no3s + choloyl-coa(4-) -> CoA + taurocholic acid c26h45no7s | peroxisome | 2.3.1.65 | Baat | -
Propanoyl Coenzyme A:Acetyl Coenzyme A C-Acyltransferase Bile Acid Biosynthesis | 4 H+ + chenodeoxycholoyl coenzyme a + propanoyl-coa -> h2o + CoA + 3alpha,7alpha-dihydroxy-5beta-cholestanoyl-coa | peroxisome | - | (Acaa2 and Hadhb) or (Hadhb and LOC100754813) | -
alpha-methylacyl-CoA oxidase | 0.5 o2 + 3alpha,7alpha-dihydroxy-5beta-cholestanoyl-coa -> h2o + 3alpha,7alpha-dihydroxy-5beta-cholest-24-enoyl-coa | peroxisome | - | Acox2 or LOC100758278 | -
3Alpha, 7Alpha, 12Alpha-Trihydroxy-5Beta-Cholest-24-Enoyl Coenzyme A Hydratase | h2o + 3alpha,7alpha-dihydroxy-5beta-cholest-24-enoyl-coa -> 3alpha,7alpha,24-trihydroxy-5beta-cholestanoyl-coa | peroxisome | - | Hsd17b4 | -
Hydroxysteroid (17-Beta) Dehydrogenase 4 | o2 + 2 H+ + 2 NADPH + 3alpha,7alpha,24-trihydroxy-5beta-cholestanoyl-coa -> 3 h2o + 2 NADP+ + 3alpha,7alpha-dihydroxy-5beta-cholest-24-enoyl-coa | peroxisome | - | Hsd17b4 | -
hydroxysteroid (17-beta) dehydrogenase 4 | h2o + NADP+ + 3alpha,7alpha-dihydroxy-5beta-cholest-24-enoyl-coa -> H+ + NADPH + 3alpha,7alpha-dihydroxy-5beta-24-oxocholestanoyl-coa | peroxisome | - | Hsd17b4 | -
peroxisomal thiolase 2 | CoA + 3alpha,7alpha-dihydroxy-5beta-24-oxocholestanoyl-coa -> chenodeoxycholoyl coenzyme a + propanoyl-coa | peroxisome | - | Scp2 | -
bile acid Coenzyme A: amino acid N-acyltransferase | taurine c2h7no3s + chenodeoxycholoyl coenzyme a <-> CoA + taurochenodeoxycholate | peroxisome | 2.3.1.65 | Baat | -
3Alpha, 7Alpha, 12Alpha-Trihydroxy-5Beta-Cholest-24-Enoyl Coenzyme A Hydratase | NAD+ + 3alpha,7alpha,24-trihydroxy-5beta-cholestanoyl-coa -> H+ + NADH + 3alpha,7alpha-dihydroxy-24-oxo-5beta-cholestanoyl coenzyme a | peroxisome | - | Hsd17b4 | -
Propanoyl Coenzyme A C-Acyltransferase | CoA + 3alpha,7alpha-dihydroxy-24-oxo-5beta-cholestanoyl coenzyme a -> chenodeoxycholoyl coenzyme a + propanoyl-coa | peroxisome | - | LOC100754813 or Scp2 or Myo5b | -
Alpha-Methylacyl Coenzyme A Racemase | 3alpha,7alpha-dihydroxy-5beta-cholestanoyl-coa <-> 25(s)dhca coenzyme a | peroxisome | - | LOC100758278 | -
3Alpha, 7Alpha, 12Alpha-Trihydroxy-5Beta-Cholestanoyl Coenzyme A 24-Hydroxylase | o2 + 25(s)dhca coenzyme a -> hydrogen peroxide + 3alpha,7alpha-dihydroxy-5beta-cholest-24-enoyl-coa | peroxisome | - | Acox2 | -
Propionyl Coenzyme A C2-Trimethyltridecanoyltransferase | o2 + CoA + 3alpha,7alpha-dihydroxy-5beta-cholestanoyl-coa -> h2o + chenodeoxycholoyl coenzyme a + propanoyl-coa | peroxisome | - | Scp2 | -
Alpha-Methylacyl Coenzyme A Racemase | 3,7,24thca coenzyme a -> 3alpha,7alpha,24-trihydroxy-5beta-cholestanoyl-coa | peroxisome | - | LOC100758278 | -
5-beta-cholestane-3-alpha,7-alpha,12-alpha-triol 27-hydroxylase | NADP+ + 5beta-Cholestane-3alpha,7alpha,12alpha,26-tetrol -> H+ + NADPH + 3alpha,7alpha,12alpha-trihydroxy-5beta-cholestan-26-al | mitochondrion | - | LOC100751584 and Fdx1 and Fdxr | -
5-beta-cytochrome P450, family 27, subfamily A, polypeptide 1 | H+ + o2 + NADPH + 3alpha,7alpha-dihydroxy-5beta-cholestane -> h2o + NADP+ + 3alpha,7alpha,26-trihydroxy-5beta-cholestane | mitochondrion | 1.14.13.15 | LOC100751584 and Fdx1 and Fdxr | -
alcohol dehydrogenase Bile acid biosynthesis EC:1.1.1.1 | NAD+ + 3alpha,7alpha,26-trihydroxy-5beta-cholestane <-> H+ + NADH + 3alpha,7alpha-dihydroxy-5beta-cholestan-26-al | cytosol | - | LOC100767061 or Adh7 or Adh5 | -
3Alpha, 7Alpha-Dihydroxy-5Beta-Cholestan-26-Al:NAD+ Oxidoreductase Bile Acid Biosynthesis | h2o + NAD+ + 3alpha,7alpha-dihydroxy-5beta-cholestan-26-al <-> 2 H+ + NADH + 3alpha,7alpha-dihydroxy-5beta-cholestanate | cytosol | - | LOC100757658 or Aldh2 or Aldh1b1 or Aldh9a1 or Aldh7a1 | -
RE1796 | NAD+ + 20-hydroxycholesterol <-> H+ + NADH + 7alpha-hydroxycholest-4-en-3-one | mitochondrion | - | LOC100770922 | -
RE1810 | 2 NADP+ + 3alpha,7alpha-dihydroxy-5beta-cholestane <-> 2 H+ + 2 NADPH + 7alpha-hydroxycholest-4-en-3-one | mitochondrion | - | - | -
RE1835 | h2o + chenodeoxycholoyl coenzyme a -> H+ + CoA + chenodeoxycholate | cytosol | 3.1.2.27 | Acot6 or LOC100753824 or Baat | -
Formation of 7-Ketolithocholate | H+ + o2 + NADPH + chenodeoxycholate -> 2 h2o + NADP+ + 7-ketolithocholate | cytosol | - | Hsd17b10 | -
RE1845 | taurine c2h7no3s + chenodeoxycholoyl coenzyme a <-> CoA + taurochenodeoxycholate | cytosol | 2.3.1.65 | Baat | -
Palmitoyl Coenzyme A Hydrolase | h2o + propanoyl-coa <-> H+ + CoA + propionate (n-c3:0) | cytosol | - | LOC100753259 or LOC100753824 or Acot7 or Baat or LOC100756541 or Them5 or Them4 or LOC100772859 or LOC100773433 or LOC118238884 | -
Very-long-chain-fatty-acid-CoA ligase | CoA + atp c10h12n5o13p3 + 3alpha,7alpha-dihydroxy-5beta-cholestanate -> diphosphate + amp c10h12n5o7p + 3alpha,7alpha-dihydroxy-5beta-cholestanoyl-coa | peroxisome | 6.2.1.7 | Slc27a2 | -
Very-long-chain-fatty-acid-CoA ligase | CoA + atp c10h12n5o13p3 + 3alpha,7alpha,12alpha-trihydroxy-5beta-cholestanoate -> diphosphate + amp c10h12n5o7p + 3alpha,7alpha,12alpha-trihydroxy-5beta-cholestanoyl-coa | peroxisome | 6.2.1.7 | Slc27a2 | -
alpha-methylacyl-CoA racemase | 3alpha,7alpha,12alpha-trihydroxy-5beta-cholestanoyl-coa -> 3alpha,7alpha,12alpha-trihydroxy-5beta-cholestanoyl-coa(s) | peroxisome | - | LOC100758278 | -
acyl-Coenzyme A oxidase 2, branched chain | o2 + FADH2 + 3alpha,7alpha,12alpha-trihydroxy-5beta-cholestanoyl-coa(s) -> 2 h2o + FAD + 3alpha,7alpha,12alpha-trihydroxy-5beta-cholest-24-enoyl-coa | peroxisome | - | Acox2 | -
(24R,25R)-3alpha,7alpha,12alpha,24-tetrahydroxy-5beta-cholestanoyl- CoA hydro-lyase | h2o + 3alpha,7alpha,12alpha-trihydroxy-5beta-cholest-24-enoyl-coa -> 3alpha,7alpha,12alpha,24-tetrahydroxy-5beta-cholestanoyl-coa | peroxisome | - | Hsd17b4 | -
hydroxysteroid (17-beta) dehydrogenase 4 | h2o + NADP+ + 3alpha,7alpha,12alpha-trihydroxy-5beta-cholest-24-enoyl-coa -> H+ + NADPH + 3alpha,7alpha,12alpha-trihydroxy-5beta-24-oxocholestanoyl-coa | peroxisome | - | Hsd17b4 | -
acyl-Coenzyme A dehydrogenase family, member 9 Bile acid biosynthesis EC:1.3.3.6 | o2 + 3alpha,7alpha,12alpha-trihydroxy-5beta-cholestanoyl-coa -> hydrogen peroxide + 3alpha,7alpha,12alpha-trihydroxy-5beta-cholest-24-enoyl-coa | peroxisome | - | Acad9 | -
Formation of Ursodeoxycholyl Coa | atp c10h12n5o13p3 + CoA + ursodeoxycholate -> amp c10h12n5o7p + diphosphate + ursodeoxycholyl coenzyme a | cytosol | - | - | -
Formation of Tauroursodeoxycholate | taurine c2h7no3s + ursodeoxycholyl coenzyme a -> CoA + tauroursodeoxycholate | cytosol | - | Baat | -
Transport of Bile Acid, Tauroursodeoxycholate, Active Transport | atp c10h12n5o13p3 [cytosol] + h2o [cytosol] + tauroursodeoxycholate [cytosol] -> H+ [cytosol] + phosphate [cytosol] + adp c10h12n5o10p2 [cytosol] + tauroursodeoxycholate [extracellular space] | several | - | Abcb11 or Abcc3 or Abcc2 | -